Reactions with no subsystem in an organism or community that the file does not name
Subsystem of SRR9206171.asm1 (Gibbons-Lab/2021_microbiome_course_data), a genome-scale metabolic model of an organism or community that the file does not name. It holds 27 reactions and 21 genes.

- Nicotinamide adenine dinucleotide - reduced + Phenylacetaldehyde <-> Nicotinamide adenine dinucleotide + Phenylethyl alcohol in the cytosol. Aryl alcohol dehydrogenase, no gene assigned.
- 5-amino-1-(5-phospho-D-ribosyl)imidazole + ATP + CO2 + H2O -> 5-Carboxyamino-1-(5-phospho-D-ribosyl)imidazole + ADP + 2 H+ + Phosphate in the cytosol. Phosphoribosylaminoimidazole carboxylase, encoded by k141_14_14.
- 5-Carboxyamino-1-(5-phospho-D-ribosyl)imidazole -> 5-amino-1-(5-phospho-D-ribosyl)imidazole-4-carboxylate in the cytosol. Phosphoribosylaminoimidazole carboxymutase, encoded by k141_14_13.
- 2 H+ + Nicotinamide adenine dinucleotide - reduced + Ammonia + Pyruvate -> L-Alanine + H2O + Nicotinamide adenine dinucleotide in the cytosol. L-alanine dehydrogenase, encoded by k141_21_60.
- 0.000223 10-Formyltetrahydrofolate + 0.513689 L-Alanine + 0.000223 S-Adenosyl-L-methionine + 0.295792 L-Arginine + 0.241055 L-Asparagine + 0.241055 L-Aspartate + 54.1248 ATP + 0.005205 Calcium + 0.005205 Chloride + 0.000576 Coenzyme A + 0.0001 Co2+ + 0.133508 CTP + 0.000709 Copper + 0.09158 L-Cysteine + 0.026166 DATP + 0.027017 DCTP + 0.027017 DGTP + 0.026166 DTTP + 0.000223 Flavin adenine dinucleotide oxidized + 0.006715 Fe2+ + 0.007808 Iron (Fe3+) + 0.26316 L-Glutamine + 0.26316 L-Glutamate + 0.612638 Glycine + 0.215096 GTP + 48.6015 H2O + 0.094738 L-Histidine + 0.290529 L-Isoleucine + 0.195193 Potassium + 0.450531 L-Leucine + 0.343161 L-Lysine + 0.153686 L-Methionine + 0.008675 Magnesium + 0.000223 5,10-Methylenetetrahydrofolate + 0.000691 Manganese + 0.0001 Menaquinol 8 + 0.001831 Nicotinamide adenine dinucleotide + 0.000447 Nicotinamide adenine dinucleotide phosphate + 0.185265 L-Phenylalanine + 0.221055 L-Proline + 0.000223 Pyridoxal 5'-phosphate + 0.000223 Riboflavin C17H20N4O6 + 0.215792 L-Serine + 0.004338 Sulfate + 0.000223 5,6,7,8-Tetrahydrofolate + 0.000223 Thiamine diphosphate + 0.253687 L-Threonine + 0.056843 L-Tryptophan + 0.137896 L-Tyrosine + 0.1 Undecaprenyl-diphospho-N-acetylmuramoyl-(N-acetylglucosamine)-L-ala-D-glu-meso-2,6-diaminopimeloyl-D-ala-D-ala + 0.144104 UTP + 0.423162 L-Valine + 0.000341 Zinc -> 53.95 ADP + 53.95 H+ + 53.9457 Phosphate + 0.773903 Diphosphate in the cytosol. Biomass reaction, no gene assigned.
- L-Aspartate + H2O + O2 -> Hydrogen peroxide + H+ + Ammonia + Oxaloacetate in the cytosol. L-aspartate oxidase (deaminating; oxaloacetate), encoded by k141_30_296.
- 2 Hydrogen peroxide -> 2 H2O + O2 in the periplasm. Catalase  periplasm, encoded by k141_61_23.
- ATP + Ammonia + UTP -> ADP + CTP + H+ + Phosphate in the cytosol. CTP synthase (NH3), encoded by k141_8_67.
- N2-Formyl-N1-(5-phospho-D-ribosyl)glycinamide + 2 H+ + 5,6,7,8-Tetrahydrofolate -> N1-(5-Phospho-D-ribosyl)glycinamide + H2O + 5,10-Methenyltetrahydrofolate in the cytosol. FGFT, encoded by k141_14_19 or k141_31_37.
- Fumarate + H+ + Nicotinamide adenine dinucleotide - reduced -> Nicotinamide adenine dinucleotide + Succinate in the cytosol. Fumarate reductase NADH, encoded by k141_0_118.
- D-Galactose <-> Alpha D galactose in the cytosol. Aldose 1 epimerase, encoded by k141_61_5.
- Alpha D galactose + ATP -> ADP + Alpha-D-Galactose 1-phosphate + H+ in the cytosol. Galactokinase, encoded by k141_26_79.
- ATP + L-Glutamate + Ammonia -> ADP + L-Glutamine + Phosphate in the cytosol. Glutamine synthetase, encoded by k141_39_27.
- ATP + L-Glutamate + TRNA (Glu) -> AMP + L-Glutamyl-tRNA(Glu) + Diphosphate in the cytosol. Glutamyl tRNA synthetase, encoded by k141_61_4.
- Glyoxylate + 2 H+ + Nicotinamide adenine dinucleotide - reduced + Ammonia -> Glycine + H2O + Nicotinamide adenine dinucleotide in the cytosol. Glycine oxidoreductase (NADH), encoded by k141_21_60.
- L-Histidinol + Nicotinamide adenine dinucleotide -> 2 H+ + L-Histidinal + Nicotinamide adenine dinucleotide - reduced in the cytosol. Histidinol dehydrogenase, encoded by k141_34_29.
- H2O + L-Histidinal + Nicotinamide adenine dinucleotide -> H+ + L-Histidine + Nicotinamide adenine dinucleotide - reduced in the cytosol. Histidinal dehydrogenase, encoded by k141_34_29.
- 2-C-methyl-D-erythritol 2,4-cyclodiphosphate + 2 Reduced ferredoxin + H+ -> 2 Oxidized ferredoxin + 1-hydroxy-2-methyl-2-(E)-butenyl 4-diphosphate + H2O in the cytosol. 2C-methyl-D-erythritol 2,4 cyclodiphosphate dehydratase (FRDX), encoded by k141_30_46.
- Hydrogen peroxide + H+ + Nicotinamide adenine dinucleotide - reduced -> 2 H2O + Nicotinamide adenine dinucleotide in the cytosol. NADH peroxidase (EC 1.11.1.1), encoded by k141_30_40 and k141_30_41.
- H+ + Nicotinamide adenine dinucleotide - reduced + O2 -> Hydrogen peroxide + Nicotinamide adenine dinucleotide in the cytosol. NADH oxidase (EC 1.6.3.1, 1.6.3.3), encoded by k141_21_44.
- 2-(alpha-Hydroxyethyl)thiamine diphosphate <-> Acetaldehyde + Thiamine diphosphate in the cytosol. PDC, no gene assigned.
- 2 H+ + Pyruvate + Thiamine diphosphate -> 2-(alpha-Hydroxyethyl)thiamine diphosphate + CO2 in the cytosol. Pyruvate acetaldehydetransferase (decarboxylating), encoded by k141_22_33.
- 2-(alpha-Hydroxyethyl)thiamine diphosphate + 2-Oxobutanoate -> (S)-2-Aceto-2-hydroxybutanoate + H+ + Thiamine diphosphate in the cytosol. 2-aceto-2-hydroxybutanoate synthase, encoded by k141_22_33.
- 2-(alpha-Hydroxyethyl)thiamine diphosphate + Pyruvate -> (S)-2-Acetolactate + H+ + Thiamine diphosphate in the cytosol. Acetolactate synthase, encoded by k141_22_33.
- H2O + Phosphonate -> Hydrogen + Phosphate in the periplasm. Phosphonate hydrogenase (periplasm), encoded by k141_67_44.
- Farnesyl diphosphate + 4 Isopentenyl diphosphate -> All-trans-Heptaprenyl diphosphate + 4 Diphosphate in the cytosol. Prenyl transferase, encoded by k141_50_60.
- H2O + Urea -> CO2 + 2 Ammonia in the cytosol. Urease, no gene assigned.

Genes: k141_22_33, k141_14_14, k141_14_13, k141_21_60, k141_30_296, k141_61_23, k141_8_67, k141_14_19, k141_31_37, k141_0_118, k141_26_79, k141_61_5, k141_39_27, k141_61_4, k141_34_29, k141_30_46, k141_30_40, k141_30_41, k141_21_44, k141_67_44, k141_50_60